Biosynthesis of secondary metabolites - Pocillopora damicornis (lace coral) (part 1 of 2)
KEGG pathway pdam01110
Organism: Pocillopora damicornis (lace coral) (Eukaryotes > Animals > other Eumetazoa > Cnidarians)
Derived from the reference map by orthology, which does not show that the pathway is active here.
Class: Pathway map

[Histidine biosynthesis, PRPP => histidine (module M00026, complete in this genome)]
(1) 5-Phospho-alpha-D-ribose 1-diphosphate <=> 1-(5-Phospho-D-ribosyl)-ATP. 1-(5-Phospho-D-ribosyl)-ATP + Diphosphate <=> ATP + 5-Phospho-alpha-D-ribose 1-diphosphate (R01071, EC 2.4.2.17). Catalysed by ATP phosphoribosyltransferase: 113669541.
(2) 1-(5-Phospho-D-ribosyl)-ATP <=> Phosphoribosyl-AMP. 1-(5-Phospho-D-ribosyl)-ATP + H2O <=> Phosphoribosyl-AMP + Diphosphate (R04035, EC 3.6.1.31). Catalysed by phosphoribosyl-ATP pyrophosphohydrolase / phosphoribosyl-AMP cyclohydrolase / histidinol dehydrogenase: 113676644.
(3) Phosphoribosyl-AMP <=> 5-(5-Phospho-D-ribosylaminoformimino)-1-(5-phosphoribosyl)-imidazole-4-carboxamide. Phosphoribosyl-AMP + H2O <=> 5-(5-Phospho-D-ribosylaminoformimino)-1-(5-phosphoribosyl)-imidazole-4-carboxamide (R04037, EC 3.5.4.19). Catalysed by phosphoribosyl-ATP pyrophosphohydrolase / phosphoribosyl-AMP cyclohydrolase / histidinol dehydrogenase: 113676644.
(4) 5-(5-Phospho-D-ribosylaminoformimino)-1-(5-phosphoribosyl)-imidazole-4-carboxamide <=> N-(5'-Phospho-D-1'-ribulosylformimino)-5-amino-1-(5''-phospho-D-ribosyl)-4-imidazolecarboxamide (R04640, EC 5.3.1.16). Catalysed by phosphoribosylformimino-5-aminoimidazole carboxamide ribotide isomerase: 113687022.
(5) N-(5'-Phospho-D-1'-ribulosylformimino)-5-amino-1-(5''-phospho-D-ribosyl)-4-imidazolecarboxamide <=> D-erythro-1-(Imidazol-4-yl)glycerol 3-phosphate. N-(5'-Phospho-D-1'-ribulosylformimino)-5-amino-1-(5''-phospho-D-ribosyl)-4-imidazolecarboxamide + L-Glutamine <=> D-erythro-1-(Imidazol-4-yl)glycerol 3-phosphate + 1-(5'-Phosphoribosyl)-5-amino-4-imidazolecarboxamide + L-Glutamate (R04558, EC 4.3.2.10). Catalysed by imidazole glycerol-phosphate synthase: 113668256.
(6) D-erythro-1-(Imidazol-4-yl)glycerol 3-phosphate <=> 3-(Imidazol-4-yl)-2-oxopropyl phosphate. D-erythro-1-(Imidazol-4-yl)glycerol 3-phosphate <=> 3-(Imidazol-4-yl)-2-oxopropyl phosphate + H2O (R03457, EC 4.2.1.19). Catalysed by imidazoleglycerol-phosphate dehydratase: 113683529.
(7) 3-(Imidazol-4-yl)-2-oxopropyl phosphate <=> L-Histidinol phosphate. L-Histidinol phosphate + 2-Oxoglutarate <=> 3-(Imidazol-4-yl)-2-oxopropyl phosphate + L-Glutamate (R03243, EC 2.6.1.9). Catalysed by histidinol-phosphate aminotransferase: 113677090.
(8) L-Histidinol phosphate <=> L-Histidinol. L-Histidinol phosphate + H2O <=> L-Histidinol + Orthophosphate (R03013, EC 3.1.3.15). Catalysed by histidinol-phosphatase (PHP family): 113678161.
(9) L-Histidinol <=> L-Histidinal. L-Histidinol + NAD+ <=> L-Histidinal + NADH + H+ (R03012, EC 1.1.1.23). Catalysed by phosphoribosyl-ATP pyrophosphohydrolase / phosphoribosyl-AMP cyclohydrolase / histidinol dehydrogenase: 113676644.
(10) L-Histidinal <=> L-Histidine. L-Histidinal + H2O + NAD+ <=> L-Histidine + NADH + H+ (R01163, EC 1.1.1.23). Catalysed by phosphoribosyl-ATP pyrophosphohydrolase / phosphoribosyl-AMP cyclohydrolase / histidinol dehydrogenase: 113676644.

[Heme biosynthesis, animals and fungi, glycine => heme (module M00868, complete in this genome)]
(1) Glycine <=> 5-Aminolevulinate. Succinyl-CoA + Glycine <=> 5-Aminolevulinate + CoA + CO2 (R00830, EC 2.3.1.37). Catalysed by 5-aminolevulinate synthase: 113686641.
(2) 5-Aminolevulinate <=> Porphobilinogen. 2 5-Aminolevulinate <=> Porphobilinogen + 2 H2O (R00036, EC 4.2.1.24). Catalysed by porphobilinogen synthase: 113673771.
(3) Porphobilinogen <=> Hydroxymethylbilane. 4 Porphobilinogen + H2O <=> Hydroxymethylbilane + 4 Ammonia (R00084, EC 2.5.1.61). Catalysed by hydroxymethylbilane synthase: 113668796.
(4) Hydroxymethylbilane <=> Uroporphyrinogen III. Hydroxymethylbilane <=> Uroporphyrinogen III + H2O (R03165, EC 4.2.1.75). Catalysed by uroporphyrinogen-III synthase: 113670047.
(5) Uroporphyrinogen III <=> Coproporphyrinogen III. Uroporphyrinogen III <=> Coproporphyrinogen III + 4 CO2 (R03197, EC 4.1.1.37). Catalysed by uroporphyrinogen decarboxylase: 113676865.
(6) Coproporphyrinogen III <=> Protoporphyrinogen IX. Coproporphyrinogen III + Oxygen <=> Protoporphyrinogen IX + 2 CO2 + 2 H2O (R03220, EC 1.3.3.3). Catalysed by coproporphyrinogen III oxidase: 113677187.
(7) Protoporphyrinogen IX <=> Protoporphyrin. Protoporphyrinogen IX + 3 Oxygen <=> Protoporphyrin + 3 Hydrogen peroxide (R03222, EC 1.3.3.4). Catalysed by protoporphyrinogen/coproporphyrinogen III oxidase: 113685095.
(8) Protoporphyrin <=> Heme. Protoporphyrin + Fe2+ <=> Heme + 2 H+ (R00310, EC 4.98.1.1). Catalysed by protoporphyrin/coproporphyrin ferrochelatase: 113668110.

[C5 isoprenoid biosynthesis, mevalonate pathway (module M00095, complete in this genome)]
(1) Acetyl-CoA <=> Acetoacetyl-CoA. 2 Acetyl-CoA <=> CoA + Acetoacetyl-CoA (R00238, EC 2.3.1.16, 2.3.1.9). Catalysed by acetyl-CoA C-acetyltransferase: 113671983, 113678796; acetyl-CoA acyltransferase 2: 113683043; acetyl-CoA acyltransferase: 113681545.
(2) Acetoacetyl-CoA + Acetyl-CoA <=> (S)-3-Hydroxy-3-methylglutaryl-CoA. (S)-3-Hydroxy-3-methylglutaryl-CoA + CoA <=> Acetyl-CoA + H2O + Acetoacetyl-CoA (R01978, EC 2.3.3.10). Catalysed by hydroxymethylglutaryl-CoA synthase: 113668931.
(3) (S)-3-Hydroxy-3-methylglutaryl-CoA <=> (R)-Mevalonate. (R)-Mevalonate + CoA + 2 NADP+ <=> (S)-3-Hydroxy-3-methylglutaryl-CoA + 2 NADPH + 2 H+ (R02082, EC 1.1.1.34). Catalysed by hydroxymethylglutaryl-CoA reductase (NADPH): 113672697.
(4) (R)-Mevalonate <=> (R)-5-Phosphomevalonate. ATP + (R)-Mevalonate <=> ADP + (R)-5-Phosphomevalonate (R02245, EC 2.7.1.36). Catalysed by mevalonate kinase: 113684393.
(5) (R)-5-Phosphomevalonate <=> (R)-5-Diphosphomevalonate. ATP + (R)-5-Phosphomevalonate <=> ADP + (R)-5-Diphosphomevalonate (R03245, EC 2.7.4.2). Catalysed by phosphomevalonate kinase: 113667170.
(6) (R)-5-Diphosphomevalonate <=> Isopentenyl diphosphate. ATP + (R)-5-Diphosphomevalonate <=> ADP + Orthophosphate + Isopentenyl diphosphate + CO2 (R01121, EC 4.1.1.33). Catalysed by diphosphomevalonate decarboxylase: 113667514.
(7) Isopentenyl diphosphate <=> Dimethylallyl diphosphate (R01123, EC 5.3.3.2). Catalysed by isopentenyl-diphosphate Delta-isomerase: 113674976.

[C10-C20 isoprenoid biosynthesis, non-plant eukaryotes (module M00367, complete in this genome)]
(1) Dimethylallyl diphosphate + Isopentenyl diphosphate <=> Geranyl diphosphate. Dimethylallyl diphosphate + Isopentenyl diphosphate <=> Diphosphate + Geranyl diphosphate (R01658, EC 2.5.1.1). Catalysed by farnesyl diphosphate synthase: 113666464; geranylgeranyl diphosphate synthase, type III: 113666942.
(2) Geranyl diphosphate + Isopentenyl diphosphate <=> trans,trans-Farnesyl diphosphate. Geranyl diphosphate + Isopentenyl diphosphate <=> Diphosphate + trans,trans-Farnesyl diphosphate (R02003, EC 2.5.1.10). Catalysed by farnesyl diphosphate synthase: 113666464; geranylgeranyl diphosphate synthase, type III: 113666942.
(3) trans,trans-Farnesyl diphosphate + Isopentenyl diphosphate <=> Geranylgeranyl diphosphate. trans,trans-Farnesyl diphosphate + Isopentenyl diphosphate <=> Diphosphate + Geranylgeranyl diphosphate (R02061, EC 2.5.1.29). Catalysed by geranylgeranyl diphosphate synthase, type III: 113666942.

[Photorespiration (module M00532, partly present)]
(1) D-Ribulose 1,5-bisphosphate <=> 2-Phosphoglycolate + 3-Phospho-D-glycerate. Reaction R03140. No gene is listed for this step.
(2) 2-Phosphoglycolate <=> Glycolate. 2-Phosphoglycolate + H2O <=> Glycolate + Orthophosphate (R01334, EC 3.1.3.18). Catalysed by phosphoglycolate phosphatase: 113680921.
(3) Glycolate + Oxygen <=> Glyoxylate + Hydrogen peroxide (R00475, EC 1.1.3.15). Catalysed by (S)-2-hydroxy-acid oxidase: 113671181, 113677328.
(4) Hydrogen peroxide <=> Oxygen. 2 Hydrogen peroxide <=> Oxygen + 2 H2O (R00009, EC 1.11.1.6). Catalysed by catalase: 113674752, 113674839.
(5) From the product of step 3: Glyoxylate + L-Glutamate <=> 2-Oxoglutarate + Glycine. Glycine + 2-Oxoglutarate <=> Glyoxylate + L-Glutamate (R00372, EC 2.6.1.44). Catalysed by alanine-glyoxylate transaminase / (R)-3-amino-2-methylpropionate-pyruvate transaminase: 113666683; alanine-glyoxylate transaminase / serine-glyoxylate transaminase / serine-pyruvate transaminase: 113671821, 113671855.
- Alternative to step 5: Glyoxylate => Glycine. L-Alanine + Glyoxylate <=> Pyruvate + Glycine (R00369, EC 2.6.1.44). Catalysed by alanine-glyoxylate transaminase / (R)-3-amino-2-methylpropionate-pyruvate transaminase: 113666683; alanine-glyoxylate transaminase / serine-glyoxylate transaminase / serine-pyruvate transaminase: 113671821, 113671855.
(6) Glycine <=> L-Serine. 5,10-Methylenetetrahydrofolate + Glycine + H2O <=> Tetrahydrofolate + L-Serine (R00945, EC 2.1.2.1). Catalysed by glycine hydroxymethyltransferase: 113676007, 113686384.
(7) L-Serine + Glyoxylate <=> Hydroxypyruvate + Glycine (R00588, EC 2.6.1.45). Catalysed by alanine-glyoxylate transaminase / serine-glyoxylate transaminase / serine-pyruvate transaminase: 113671821, 113671855.
(8) Hydroxypyruvate <=> D-Glycerate. D-Glycerate + NAD+ <=> Hydroxypyruvate + NADH + H+ (R01388, EC 1.1.1.81). Catalysed by glyoxylate/hydroxypyruvate reductase: 113665004. Alternatively: D-Glycerate + NADP+ <=> Hydroxypyruvate + NADPH + H+ (R01392, EC 1.1.1.79, 1.1.1.81). Catalysed by glyoxylate/hydroxypyruvate reductase: 113665004.
(9) D-Glycerate <=> 3-Phospho-D-glycerate. Reaction R01514. No gene is listed for this step.
(10) From the product of step 7: Glycine <=> Ammonia. Glycine + Tetrahydrofolate + NAD+ <=> 5,10-Methylenetetrahydrofolate + Ammonia + CO2 + NADH + H+ (R01221, EC 1.4.1.27). Catalysed by glycine cleavage system P protein (glycine dehydrogenase): 113668909; dihydrolipoyl dehydrogenase: 113681900; glycine cleavage system T protein (aminomethyltransferase): 113686505; glycine cleavage system H protein: 113665675.

[Ornithine-ammonia cycle (module M00978, partly present)]
(1) Ammonia <=> L-Glutamine. ATP + L-Glutamate + Ammonia <=> ADP + Orthophosphate + L-Glutamine (R00253, EC 6.3.1.2). Catalysed by glutamine synthetase: 113677116, 113678434.
(2) L-Glutamine <=> Carbamoyl phosphate. 2 ATP + L-Glutamine + HCO3- + H2O <=> 2 ADP + Orthophosphate + L-Glutamate + Carbamoyl phosphate (R00575, EC 6.3.5.5). Catalysed by carbamoyl-phosphate synthase / aspartate carbamoyltransferase / dihydroorotase: 113680153.
(3) Carbamoyl phosphate <=> L-Citrulline. Carbamoyl phosphate + L-Ornithine <=> Orthophosphate + L-Citrulline (R01398, EC 2.1.3.3). Catalysed by ornithine carbamoyltransferase: 113686608.
(4) L-Citrulline <=> N-(L-Arginino)succinate. ATP + L-Citrulline + L-Aspartate <=> AMP + Diphosphate + N-(L-Arginino)succinate (R01954, EC 6.3.4.5). Catalysed by argininosuccinate synthase: 113675682.
(5) N-(L-Arginino)succinate <=> L-Arginine. N-(L-Arginino)succinate <=> Fumarate + L-Arginine (R01086, EC 4.3.2.1). Catalysed by argininosuccinate lyase: 113676223.
(6) L-Arginine <=> CO2 + Ammonia. Reaction R13308. No gene is listed for this step.

[Glyoxylate cycle (module M00012, partly present)]
(1) Acetyl-CoA + Oxaloacetate <=> Citrate. Citrate + CoA <=> Acetyl-CoA + H2O + Oxaloacetate (R00351, EC 2.3.3.1). Catalysed by citrate synthase: 113684219.
(2) Citrate <=> cis-Aconitate. Citrate <=> cis-Aconitate + H2O (R01325, EC 4.2.1.3). Catalysed by aconitate hydratase: 113668294, 113670515.
(3) cis-Aconitate <=> Isocitrate. Isocitrate <=> cis-Aconitate + H2O (R01900, EC 4.2.1.3). Catalysed by aconitate hydratase: 113668294, 113670515.
(4) Isocitrate <=> Glyoxylate. Reaction R00479. No gene is listed for this step.
(5) Acetyl-CoA + Glyoxylate => (S)-Malate. Reaction R00472 or R00473 then R10612. No gene is listed for this step.
(6) (S)-Malate <=> Oxaloacetate. (S)-Malate + NAD+ <=> Oxaloacetate + NADH + H+ (R00342, EC 1.1.1.37). Catalysed by malate dehydrogenase: 113667217; malate dehydrogenase: 113686005.

[Further reactions]
- 4alpha-Methylfecosterol <=> 24-Methylenelophenol (R07484, EC 5.3.3.5). Catalysed by cholestenol Delta-isomerase: 113667741.
- Delta7-Avenasterol <=> 5-Dehydroavenasterol. Delta7-Avenasterol + 2 Ferrocytochrome b5 + Oxygen + 2 H+ <=> 5-Dehydroavenasterol + 2 Ferricytochrome b5 + 2 H2O (R07486, EC 1.14.19.20). Catalysed by Delta7-sterol 5-desaturase: 113668803.
- 5-Dehydroavenasterol <=> Isofucosterol (R07487, EC 1.3.1.21). Catalysed by 7-dehydrocholesterol reductase: 113683113.
- Episterol <=> 5-Dehydroepisterol. Episterol + 2 Ferrocytochrome b5 + Oxygen + 2 H+ <=> 5-Dehydroepisterol + 2 Ferricytochrome b5 + 2 H2O (R07491, EC 1.14.19.20). Catalysed by Delta7-sterol 5-desaturase: 113668803.
- 5-Dehydroepisterol <=> 24-Methylenecholesterol (R07492, EC 1.3.1.21). Catalysed by 7-dehydrocholesterol reductase: 113683113.
- 4,4-Dimethyl-5alpha-cholesta-8,14,24-trien-3beta-ol <=> 14-Demethyllanosterol. 14-Demethyllanosterol + NADP+ <=> 4,4-Dimethyl-5alpha-cholesta-8,14,24-trien-3beta-ol + NADPH + H+ (R05639, EC 1.3.1.70). Catalysed by Delta14-sterol reductase (lamin-B receptor): 113672787.
- OPC8-CoA <=> trans-2-Enoyl-OPC8-CoA. OPC8-CoA + FAD <=> trans-2-Enoyl-OPC8-CoA + FADH2 (R07888, EC 1.3.3.6). Catalysed by acyl-CoA oxidase: 113673079, 113676114, 113682342, 113682820, 113684416.
- OPC6-CoA <=> trans-2-Enoyl-OPC6-CoA. OPC6-CoA + FAD <=> trans-2-Enoyl-OPC6-CoA + FADH2 (R07892, EC 1.3.3.6). Catalysed by acyl-CoA oxidase: 113673079, 113676114, 113682342, 113682820, 113684416.
- OPC4-CoA <=> trans-2-Enoyl-OPC4-CoA. OPC4-CoA + FAD <=> trans-2-Enoyl-OPC4-CoA + FADH2 (R07896, EC 1.3.3.6). Catalysed by acyl-CoA oxidase: 113673079, 113676114, 113682342, 113682820, 113684416.
- 4-Coumarate <=> p-Coumaroyl-CoA. ATP + 4-Coumarate + CoA <=> AMP + Diphosphate + p-Coumaroyl-CoA (R01616, EC 6.2.1.12). Catalysed by 4-coumarate--CoA ligase: 113667144, 113667266, 113674177, 113674186.
- Isopentenyl phosphate <=> Isopentenyl diphosphate. ATP + Isopentenyl phosphate <=> ADP + Isopentenyl diphosphate (R10093, EC 2.7.4.26). Catalysed by isopentenyl phosphate kinase: 113684719.
- (R)-2,3-Dihydroxy-3-methylbutanoate <=> 3-Methyl-2-oxobutanoic acid. (R)-2,3-Dihydroxy-3-methylbutanoate <=> 3-Methyl-2-oxobutanoic acid + H2O (R04441, EC 4.2.1.9). Catalysed by dihydroxy-acid dehydratase: 113682262.
- 3-Methyl-2-oxobutanoic acid <=> L-Valine. L-Valine + 2-Oxoglutarate <=> 3-Methyl-2-oxobutanoic acid + L-Glutamate (R01214, EC 2.6.1.42). Catalysed by branched-chain amino acid aminotransferase: 113675429.
- (R)-2,3-Dihydroxy-3-methylpentanoate <=> (S)-3-Methyl-2-oxopentanoic acid. (R)-2,3-Dihydroxy-3-methylpentanoate <=> (S)-3-Methyl-2-oxopentanoic acid + H2O (R05070, EC 4.2.1.9). Catalysed by dihydroxy-acid dehydratase: 113682262.
- (S)-3-Methyl-2-oxopentanoic acid <=> L-Isoleucine. L-Isoleucine + 2-Oxoglutarate <=> (S)-3-Methyl-2-oxopentanoic acid + L-Glutamate (R02199, EC 2.6.1.42). Catalysed by branched-chain amino acid aminotransferase: 113675429.
- L-Glutamate <=> L-Glutamyl-tRNA(Glu). tRNA(Glu) + L-Glutamate + ATP <=> L-Glutamyl-tRNA(Glu) + Diphosphate + AMP (R05578, EC 6.1.1.17). Catalysed by bifunctional glutamyl/prolyl-tRNA synthetase: 113664462.
- Riboflavin <=> FMN. ATP + Riboflavin <=> ADP + FMN (R00549, EC 2.7.1.26). Catalysed by riboflavin kinase: 113670854.
- FMN <=> FAD. ATP + FMN <=> Diphosphate + FAD (R00161, EC 2.7.7.2). Catalysed by FAD synthetase: 113668772.
- 4-Hydroxybenzoate + all-trans-Polyprenyl diphosphate <=> 4-Hydroxy-3-polyprenylbenzoate. all-trans-Polyprenyl diphosphate + 4-Hydroxybenzoate <=> 4-Hydroxy-3-polyprenylbenzoate + Diphosphate (R05000, EC 2.5.1.39). Catalysed by 4-hydroxybenzoate polyprenyltransferase: 113678103.
- 2-Methoxy-6-all-trans-polyprenyl-1,4-benzoquinol <=> 5-Methoxy-2-methyl-3-(all-trans-polyprenyl)benzene-1,4-diol. S-Adenosyl-L-methionine + 2-Methoxy-6-all-trans-polyprenyl-1,4-benzoquinol <=> S-Adenosyl-L-homocysteine + 5-Methoxy-2-methyl-3-(all-trans-polyprenyl)benzene-1,4-diol (R09737, EC 2.1.1.201). Catalysed by 2-methoxy-6-polyprenyl-1,4-benzoquinol methylase: 113665161.
- 5-Methoxy-2-methyl-3-(all-trans-polyprenyl)benzene-1,4-diol <=> 3-Demethylubiquinol. 5-Methoxy-2-methyl-3-(all-trans-polyprenyl)benzene-1,4-diol + Reduced acceptor + Oxygen <=> 3-Demethylubiquinol + Acceptor + H2O (R12067, EC 1.14.99.60). Catalysed by 3-demethoxyubiquinol 3-hydroxylase: 113683870.
- D-Fructose 6-phosphate <=> D-Mannose 6-phosphate. D-Mannose 6-phosphate <=> D-Fructose 6-phosphate (R00772, EC 5.3.1.8). Catalysed by mannose-6-phosphate isomerase: 113676358.
- D-Mannose 6-phosphate <=> D-Mannose 1-phosphate (R01818, EC 5.4.2.8). Catalysed by phosphomannomutase: 113671414.
- D-Mannose 1-phosphate <=> GDP-mannose. GTP + D-Mannose 1-phosphate <=> Diphosphate + GDP-mannose (R00885, EC 2.7.7.13). Catalysed by mannose-1-phosphate guanylyltransferase: 113664345, 113671538.
- L-Galactose <=> L-Galactono-1,4-lactone. L-Galactose + NAD+ <=> L-Galactono-1,4-lactone + NADH + H+ (R07675, EC 1.1.1.122). Catalysed by D-threo-aldose 1-dehydrogenase: 113672503.
- L-Methionine <=> S-Adenosyl-L-methionine. Orthophosphate + Diphosphate + S-Adenosyl-L-methionine <=> ATP + L-Methionine + H2O (R00177, EC 2.5.1.6). Catalysed by S-adenosylmethionine synthetase: 113666002, 113679880.
- Phosphoenolpyruvate <=> 3-Phosphonopyruvate (R00661, EC 5.4.2.9). Catalysed by phosphoenolpyruvate phosphomutase: 113681042.
- 3-Phosphonopyruvate <=> Phosphonoacetaldehyde. 3-Phosphonopyruvate <=> Phosphonoacetaldehyde + CO2 (R04053, EC 4.1.1.82). Catalysed by phosphonopyruvate decarboxylase: 113684314.
- Amylose <=> Starch (R02110, EC 2.4.1.18). Catalysed by 1,4-alpha-glucan branching enzyme: 113683042.
- Phenylpyruvate <=> L-Phenylalanine. L-Phenylalanine + 2-Oxoglutarate <=> Phenylpyruvate + L-Glutamate (R00694, EC 2.6.1.1, 2.6.1.5, 2.6.1.9). Catalysed by tyrosine aminotransferase: 113668021; histidinol-phosphate aminotransferase: 113677090; aspartate aminotransferase, cytoplasmic: 113669683; aspartate aminotransferase, mitochondrial: 113668032.
- O-Acetyl-L-serine + Hydrogen sulfide <=> L-Cysteine. O-Acetyl-L-serine + Hydrogen sulfide <=> L-Cysteine + Acetate (R00897, EC 2.5.1.47). Catalysed by cysteine synthase: 113683622.
- trans,trans-Farnesyl diphosphate <=> ditrans,polycis-Polyprenyl diphosphate. trans,trans-Farnesyl diphosphate + n Isopentenyl diphosphate <=> ditrans,polycis-Polyprenyl diphosphate + n Diphosphate (R05556, EC 2.5.1.87). Catalysed by ditrans,polycis-polyprenyl diphosphate synthase: 113671882; dehydrodolichyl diphosphate syntase complex subunit NUS1: 113666726.
- trans,trans-Farnesyl diphosphate <=> all-trans-Decaprenyl diphosphate. trans,trans-Farnesyl diphosphate + 7 Isopentenyl diphosphate <=> all-trans-Decaprenyl diphosphate + 7 Diphosphate (R09249, EC 2.5.1.91). Catalysed by decaprenyl-diphosphate synthase subunit 1: 113676559; decaprenyl-diphosphate synthase subunit 2: 113678931.
- trans,trans-Farnesyl diphosphate <=> S-Farnesyl protein. trans,trans-Farnesyl diphosphate + Protein-cysteine <=> S-Farnesyl protein + Diphosphate (R09844, EC 2.5.1.58). Catalysed by protein farnesyltransferase subunit beta: 113668511; protein farnesyltransferase/geranylgeranyltransferase type-1 subunit alpha: 113677081.
- S-Farnesyl protein <=> Protein C-terminal S-farnesyl-L-cysteine. S-Farnesyl protein + H2O <=> Protein C-terminal S-farnesyl-L-cysteine + Peptide (R09845, EC 3.4.24.84). Catalysed by STE24 endopeptidase: 113676094; intramembrane prenyl-peptidase: 113671925.
- Protein C-terminal S-farnesyl-L-cysteine <=> Protein C-terminal S-farnesyl-L-cysteine methyl ester. S-Adenosyl-L-methionine + Protein C-terminal S-farnesyl-L-cysteine <=> S-Adenosyl-L-homocysteine + Protein C-terminal S-farnesyl-L-cysteine methyl ester (R04496, EC 2.1.1.100). Catalysed by protein-S-isoprenylcysteine O-methyltransferase: 113680524.
- Farnesylcysteine <=> 2-trans,6-trans-Farnesal. Farnesylcysteine + Oxygen + H2O <=> 2-trans,6-trans-Farnesal + L-Cysteine + Hydrogen peroxide (R09562, EC 1.8.3.5, 1.8.3.6). Catalysed by prenylcysteine oxidase / farnesylcysteine lyase: 113684316.
- Acyl-carrier protein + Malonyl-CoA <=> Malonyl-[acyl-carrier protein]. Malonyl-CoA + Acyl-carrier protein <=> CoA + Malonyl-[acyl-carrier protein] (R01626, EC 2.3.1.39). Catalysed by [acyl-carrier-protein] S-malonyltransferase: 113674242.
- Acetyl-CoA + Oxaloacetate <=> Citrate. ATP + Citrate + CoA <=> ADP + Orthophosphate + Acetyl-CoA + Oxaloacetate (R00352, EC 2.3.3.8). Catalysed by ATP citrate (pro-S)-lyase: 113678655.
- Acetyl-CoA <=> Malonyl-CoA. ATP + Acetyl-CoA + HCO3- <=> ADP + Orthophosphate + Malonyl-CoA (R00742, EC 6.4.1.2). Catalysed by acetyl-CoA carboxylase / biotin carboxylase 1: 113674724.
- Acetaldehyde <=> Acetate. Acetaldehyde + NAD+ + H2O <=> Acetate + NADH + H+ (R00710, EC 1.2.1.3). Catalysed by aldehyde dehydrogenase (NAD+): 113665085, 113677271, 113684511; aldehyde dehydrogenase family 9 member A1: 113684365; aldehyde dehydrogenase family 7 member A1: 113675597.
- Acetate <=> Acetyl-CoA. ATP + Acetate + CoA <=> AMP + Diphosphate + Acetyl-CoA (R00235, EC 6.2.1.1). Catalysed by acetyl-CoA synthetase: 113686215.
- Propanoyl-CoA + Acetyl-CoA <=> 2-Methylacetoacetyl-CoA. Propanoyl-CoA + Acetyl-CoA <=> CoA + 2-Methylacetoacetyl-CoA (R00927, EC 2.3.1.16). Catalysed by acetyl-CoA acyltransferase 2: 113683043; acetyl-CoA acyltransferase: 113681545.
- trans-Cinnamate <=> Cinnamoyl-CoA. ATP + trans-Cinnamate + CoA <=> AMP + Diphosphate + Cinnamoyl-CoA (R02255, EC 6.2.1.12). Catalysed by 4-coumarate--CoA ligase: 113667144, 113667266, 113674177, 113674186.
- Very-long-chain acyl-CoA + Malonyl-CoA <=> Very-long-chain 3-oxoacyl-CoA. Very-long-chain acyl-CoA + Malonyl-CoA <=> Very-long-chain 3-oxoacyl-CoA + CO2 + CoA (R10825, EC 2.3.1.199). Catalysed by elongation of very long chain fatty acids protein 5: 113669422, 113669438; elongation of very long chain fatty acids protein 4: 113684907, 113684908.
- Malonyl-CoA <=> Dodecanoyl-[acyl-carrier protein]. Malonyl-CoA + Acetyl-CoA <=> Dodecanoyl-[acyl-carrier protein] (R11671). Catalysed by [acyl-carrier-protein] S-malonyltransferase: 113674242.
- 4-Hydroxybenzoate + all-trans-Nonaprenyl diphosphate <=> 3-Nonaprenyl-4-hydroxybenzoate. all-trans-Nonaprenyl diphosphate + 4-Hydroxybenzoate <=> Diphosphate + 3-Nonaprenyl-4-hydroxybenzoate (R07273, EC 2.5.1.39). Catalysed by 4-hydroxybenzoate polyprenyltransferase: 113678103.
- L-Aspartate <=> Oxaloacetate. L-Aspartate + 2-Oxoglutarate <=> Oxaloacetate + L-Glutamate (R00355, EC 2.6.1.1). Catalysed by aspartate aminotransferase, cytoplasmic: 113669683; aspartate aminotransferase, mitochondrial: 113668032.
- Pyruvate <=> Phosphoenolpyruvate. ATP + Pyruvate <=> ADP + Phosphoenolpyruvate (R00200, EC 2.7.1.40). Catalysed by pyruvate kinase: 113679853.
- Pyruvate <=> Acetyl-CoA. Pyruvate + CoA + NAD+ <=> Acetyl-CoA + CO2 + NADH + H+ (R00209, EC 1.2.1.104). Catalysed by pyruvate dehydrogenase E1 component subunit alpha: 113664324; pyruvate dehydrogenase E1 component subunit beta: 113685556; dihydrolipoyl dehydrogenase: 113681900; pyruvate dehydrogenase E2 component (dihydrolipoyllysine-residue acetyltransferase): 113669741.
- Oxaloacetate <=> Phosphoenolpyruvate. GTP + Oxaloacetate <=> GDP + Phosphoenolpyruvate + CO2 (R00431, EC 4.1.1.32). Catalysed by phosphoenolpyruvate carboxykinase (GTP): 113675753, 113684485.
- Oxaloacetate <=> Phosphoenolpyruvate. ITP + Oxaloacetate <=> IDP + Phosphoenolpyruvate + CO2 (R00726, EC 4.1.1.32). Catalysed by phosphoenolpyruvate carboxykinase (GTP): 113675753, 113684485.
- Caffeate <=> Caffeoyl-CoA. ATP + Caffeate + CoA <=> AMP + Diphosphate + Caffeoyl-CoA (R01943, EC 6.2.1.12). Catalysed by 4-coumarate--CoA ligase: 113667144, 113667266, 113674177, 113674186.
- Ferulate <=> Feruloyl-CoA. ATP + Ferulate + CoA <=> AMP + Diphosphate + Feruloyl-CoA (R02194, EC 6.2.1.12). Catalysed by 4-coumarate--CoA ligase: 113667144, 113667266, 113674177, 113674186.
- Sinapyl alcohol <=> Syringyl lignin (R03919, EC 1.11.1.7). Catalysed by peroxiredoxin 6: 113680795, 113680803.
- Sinapate <=> Sinapoyl-CoA. ATP + Sinapate + CoA <=> AMP + Diphosphate + Sinapoyl-CoA (R02221, EC 6.2.1.12). Catalysed by 4-coumarate--CoA ligase: 113667144, 113667266, 113674177, 113674186.
- 5-Hydroxyferulic acid <=> 5-Hydroxyferuloyl-CoA. 5-Hydroxyferulic acid + CoA + ATP <=> 5-Hydroxyferuloyl-CoA + AMP + Diphosphate (R06583, EC 6.2.1.12). Catalysed by 4-coumarate--CoA ligase: 113667144, 113667266, 113674177, 113674186.
- Dopamine <=> 3,4-Dihydroxyphenylacetaldehyde. Dopamine + H2O + Oxygen <=> 3,4-Dihydroxyphenylacetaldehyde + Ammonia + Hydrogen peroxide (R04300, EC 1.4.3.4). Catalysed by monoamine oxidase: 113667001, 113682889, 113686932.
- L-Tyrosine <=> 3,4-Dihydroxy-L-phenylalanine. L-Tyrosine + Oxygen <=> 3,4-Dihydroxy-L-phenylalanine + H2O (R00731, EC 1.14.18.1). Catalysed by tyrosinase: 113670632, 113677267, 113679449, 113682212, 113682213, 113682241, 113682242.
- L-Tyrosine <=> 3-(4-Hydroxyphenyl)pyruvate. L-Tyrosine + 2-Oxoglutarate <=> 3-(4-Hydroxyphenyl)pyruvate + L-Glutamate (R00734, EC 2.6.1.1, 2.6.1.5, 2.6.1.9). Catalysed by tyrosine aminotransferase: 113668021; histidinol-phosphate aminotransferase: 113677090; aspartate aminotransferase, cytoplasmic: 113669683; aspartate aminotransferase, mitochondrial: 113668032.
- Tyramine <=> Dopamine. Tyramine + Oxygen + NADH + H+ <=> Dopamine + NAD+ + H2O (R02383, EC 1.14.18.1). Catalysed by tyrosinase: 113670632, 113677267, 113679449, 113682212, 113682213, 113682241, 113682242.
- Coniferyl alcohol <=> Guaiacyl lignin (R02596, EC 1.11.1.7). Catalysed by peroxiredoxin 6: 113680795, 113680803.
- 4-Coumaryl alcohol <=> p-Hydroxyphenyl lignin (R04007, EC 1.11.1.7). Catalysed by peroxiredoxin 6: 113680795, 113680803.
- Dimethylallyl diphosphate <=> tRNA containing 6-isopentenyladenosine. Dimethylallyl diphosphate + tRNA adenine <=> Diphosphate + tRNA containing 6-isopentenyladenosine (R01122, EC 2.5.1.75). Catalysed by tRNA dimethylallyltransferase: 113667829.
- Menaquinol <=> 2,3-Epoxymenaquinone. 2,3-Epoxymenaquinone + Gla protein + H2O <=> Menaquinol + Gla protein precursor + CO2 + Oxygen (R09991, EC 4.1.1.90). Catalysed by vitamin K-dependent gamma-carboxylase: 113669402.
- Menaquinone <=> 2,3-Epoxymenaquinone. 2,3-Epoxymenaquinone + Dithiothreitol <=> Menaquinone + Oxidized dithiothreitol + H2O (R09992, EC 1.17.4.4). Catalysed by vitamin-K-epoxide reductase (warfarin-sensitive): 113676685.
- Phylloquinone <=> Vitamin K1 epoxide. Phylloquinone + Oxidized dithiothreitol + H2O <=> Vitamin K1 epoxide + Dithiothreitol (R03511, EC 1.17.4.4). Catalysed by vitamin-K-epoxide reductase (warfarin-sensitive): 113676685.
- Phylloquinol <=> Vitamin K1 epoxide. Gla protein + Vitamin K1 epoxide + H2O <=> Gla protein precursor + Phylloquinol + CO2 + Oxygen (R05144, EC 4.1.1.90). Catalysed by vitamin K-dependent gamma-carboxylase: 113669402.
- Roquefortine D <=> Roquefortine C (R12440, EC 1.-.-.-). Catalysed by gliotoxin/aspirochlorine/mycotoxins biosynthesis cytochrome P450 monooxygenase: 113669644.
- Histidyltryptophyldiketopiperazine <=> Dehydrohistidyltryptophyldiketopiperazine (R12438, EC 1.-.-.-). Catalysed by gliotoxin/aspirochlorine/mycotoxins biosynthesis cytochrome P450 monooxygenase: 113669644.
- L-Glutamate <=> 2-Oxoglutarate. 2 L-Glutamate + NAD+ <=> L-Glutamine + 2-Oxoglutarate + NADH + H+ (R00093, EC 1.4.1.14). Catalysed by glutamate synthase (NADH): 113678838.
- 2-Oxoglutarate <=> Succinyl-CoA. 2-Oxoglutarate + CoA + NAD+ <=> Succinyl-CoA + CO2 + NADH + H+ (R08549, EC 1.2.1.105). Catalysed by 2-oxoglutarate dehydrogenase E1 component: 113682281; dihydrolipoyl dehydrogenase: 113681900; 2-oxoglutarate dehydrogenase E2 component (dihydrolipoamide succinyltransferase): 113684447.
- L-Glutamate <=> L-Glutamyl 5-phosphate. ATP + L-Glutamate <=> ADP + L-Glutamyl 5-phosphate (R00239, EC 2.7.2.11). Catalysed by delta-1-pyrroline-5-carboxylate synthetase: 113664851.
- L-Glutamate <=> N-Acetyl-L-glutamate. Acetyl-CoA + L-Glutamate <=> CoA + N-Acetyl-L-glutamate (R00259, EC 2.3.1.1). Catalysed by N-acetylglutamate synthase: 113673904.
- Uroporphyrinogen I <=> Coproporphyrinogen I. Uroporphyrinogen I <=> Coproporphyrinogen I + 4 CO2 (R04972, EC 4.1.1.37). Catalysed by uroporphyrinogen decarboxylase: 113676865.
- Coproporphyrinogen III <=> Coproporphyrin III. Coproporphyrinogen III + 3 Oxygen <=> Coproporphyrin III + 3 Hydrogen peroxide (R04178, EC 1.3.3.15). Catalysed by protoporphyrinogen/coproporphyrinogen III oxidase: 113685095.
- Heme <=> Heme O. Heme + H2O + trans,trans-Farnesyl diphosphate <=> Heme O + Diphosphate (R07411, EC 2.5.1.141). Catalysed by heme o synthase: 113683655.
- Heme O <=> Heme A. Heme O + H2O + 2 Acceptor <=> Heme A + 2 Reduced acceptor (R07412, EC 1.17.99.9). Catalysed by heme a synthase: 113668069.
- 3-Phospho-D-glycerate <=> 3-Phospho-D-glyceroyl phosphate. ATP + 3-Phospho-D-glycerate <=> ADP + 3-Phospho-D-glyceroyl phosphate (R01512, EC 2.7.2.3). Catalysed by phosphoglycerate kinase: 113680378.
- 3-Phospho-D-glycerate <=> 3-Phosphonooxypyruvate. 3-Phospho-D-glycerate + NAD+ <=> 3-Phosphonooxypyruvate + NADH + H+ (R01513, EC 1.1.1.95). Catalysed by D-3-phosphoglycerate dehydrogenase / 2-oxoglutarate reductase: 113666994.
- L-Serine <=> Pyruvate. L-Serine <=> Pyruvate + Ammonia (R00220, EC 4.3.1.17, 4.3.1.19). Catalysed by threonine dehydratase: 113665587, 113671232, 113671243, 113682127; L-serine/L-threonine ammonia-lyase: 113686114.
- L-Serine <=> O-Phospho-L-serine. O-Phospho-L-serine + H2O <=> L-Serine + Orthophosphate (R00582, EC 3.1.3.3). Catalysed by phosphoserine phosphatase: 113685768.
- O-Phospho-L-serine <=> 3-Phosphonooxypyruvate. O-Phospho-L-serine + 2-Oxoglutarate <=> 3-Phosphonooxypyruvate + L-Glutamate (R04173, EC 2.6.1.52). Catalysed by phosphoserine aminotransferase: 113668116.
- L-Serine <=> L-Cysteine. L-Serine + Hydrogen sulfide <=> L-Cysteine + H2O (R00891, EC 4.2.1.22). Catalysed by cystathionine beta-synthase: 113672393.
- L-Serine <=> L-Cystathionine. L-Serine + L-Homocysteine <=> L-Cystathionine + H2O (R01290, EC 4.2.1.22). Catalysed by cystathionine beta-synthase: 113672393.
- L-Cystathionine <=> L-Cysteine. L-Cystathionine + H2O <=> L-Cysteine + Ammonia + 2-Oxobutanoate (R01001, EC 4.4.1.1). Catalysed by cystathionine gamma-lyase: 113682601, 113682742.
- L-Cystathionine <=> L-Homocysteine. L-Cystathionine + H2O <=> L-Homocysteine + Ammonia + Pyruvate (R01286, EC 4.4.1.13). Catalysed by kynurenine---oxoglutarate transaminase / cysteine-S-conjugate beta-lyase / glutamine---phenylpyruvate transaminase: 113686698.
- L-Homocysteine <=> L-Methionine. 5-Methyltetrahydrofolate + L-Homocysteine <=> Tetrahydrofolate + L-Methionine (R00946, EC 2.1.1.13). Catalysed by 5-methyltetrahydrofolate--homocysteine methyltransferase: 113664411.
- 2-Oxo-5-methylthiopentanoic acid <=> Homomethionine. 2-Oxo-5-methylthiopentanoic acid + L-Amino acid <=> Homomethionine + 2-Oxo acid (R08622, EC 2.6.1.-). Catalysed by branched-chain amino acid aminotransferase: 113675429.
- L-Homocysteine <=> L-Methionine. Betaine + L-Homocysteine <=> N,N-Dimethylglycine + L-Methionine (R02821, EC 2.1.1.5). Catalysed by betaine-homocysteine S-methyltransferase: 113672660, 113673312, 113674473, 113682319, 113686957.
- L-Homocysteine <=> L-Methionine. S-Methyl-L-methionine + L-Homocysteine <=> 2 L-Methionine (R11063, EC 2.1.1.10). Catalysed by homocysteine S-methyltransferase: 113668767, 113686958.
- D-Glycerate <=> 2-Phospho-D-glycerate. D-Glycerate + ATP <=> 2-Phospho-D-glycerate + ADP (R08572, EC 2.7.1.165). Catalysed by glycerate 2-kinase: 113677920.
- 2-Phospho-D-glycerate <=> Phosphoenolpyruvate. 2-Phospho-D-glycerate <=> Phosphoenolpyruvate + H2O (R00658, EC 4.2.1.11). Catalysed by enolase 1/2/3: 113664229; enolase 4: 113676465.
- 2-Phospho-D-glycerate <=> 3-Phospho-D-glycerate (R01518, EC 5.4.2.12). Catalysed by 2,3-bisphosphoglycerate-independent phosphoglycerate mutase: 113670039.
- Ammonia <=> L-Glutamine. L-Glutamine + H2O <=> L-Glutamate + Ammonia (R00256, EC 3.5.1.2, 6.3.5.5). Catalysed by glutaminase: 113669720; carbamoyl-phosphate synthase / aspartate carbamoyltransferase / dihydroorotase: 113680153.
- L-Proline <=> (S)-1-Pyrroline-5-carboxylate. L-Proline + NAD+ <=> (S)-1-Pyrroline-5-carboxylate + NADH + H+ (R01248, EC 1.5.1.2). Catalysed by pyrroline-5-carboxylate reductase: 113683835, 113687060.
- L-Proline <=> (S)-1-Pyrroline-5-carboxylate. L-Proline + NADP+ <=> (S)-1-Pyrroline-5-carboxylate + NADPH + H+ (R01251, EC 1.5.1.2). Catalysed by pyrroline-5-carboxylate reductase: 113683835, 113687060.
- L-Proline <=> (S)-1-Pyrroline-5-carboxylate. L-Proline + Quinone <=> (S)-1-Pyrroline-5-carboxylate + Hydroquinone (R01253, EC 1.5.5.2). Catalysed by proline dehydrogenase: 113678550.
- ATP + Glycerol <=> ADP + sn-Glycerol 3-phosphate (R00847, EC 2.7.1.30). Catalysed by glycerol kinase: 113685086.
- ATP + Glycerone <=> ADP + Glycerone phosphate (R01011, EC 2.7.1.29). Catalysed by triose/dihydroxyacetone kinase / FAD-AMP lyase (cyclizing): 113677511.
- ADP <=> ATP. ATP + H2O <=> ADP + Orthophosphate (R00086, EC 3.6.1.15, 3.6.1.5). Catalysed by apyrase: 113665383, 113667559, 113671186, 113686998; nucleoside-triphosphatase: 113665339.
- ATP + 1-Acylglycerol <=> ADP + 1-Acyl-sn-glycerol 3-phosphate (R02757, EC 2.7.1.94). Catalysed by acylglycerol kinase: 113678145.
- Links 1-Acylglycerol and Glycerol. 1-Acylglycerol + H2O <=> Glycerol + Fatty acid (R01351, EC 3.1.1.23). Catalysed by acylglycerol lipase: 113683699, 113686511; abhydrolase domain-containing protein 16A: 113668191.
- Links D-Glyceraldehyde and D-Glycerate. D-Glyceraldehyde + NAD+ + H2O <=> D-Glycerate + NADH + H+ (R01752, EC 1.2.1.3). Catalysed by aldehyde dehydrogenase (NAD+): 113665085, 113677271, 113684511; aldehyde dehydrogenase family 9 member A1: 113684365; aldehyde dehydrogenase family 7 member A1: 113675597.
- Links Triacylglycerol and 1,2-Diacyl-sn-glycerol. Triacylglycerol + H2O <=> 1,2-Diacyl-sn-glycerol + Fatty acid (R02250, EC 3.1.1.3). Catalysed by pancreatic triacylglycerol lipase: 113678363, 113680693; pancreatic lipase-related protein 1: 113679515; patatin-like phospholipase domain-containing protein 2: 113669342.
- 1,2-Diacyl-sn-glycerol <=> Phosphatidate. Phosphatidate + H2O <=> 1,2-Diacyl-sn-glycerol + Orthophosphate (R02239, EC 3.1.3.4). Catalysed by phospholipid phosphatase: 113678416, 113682921, 113682930, 113682947; phosphatidate phosphatase LPIN: 113677343; diacylglycerol diphosphate phosphatase / phosphatidate phosphatase: 113667486.
- Phosphatidylserine <=> Phosphatidylethanolamine. Phosphatidylserine <=> Phosphatidylethanolamine + CO2 (R02055, EC 4.1.1.65). Catalysed by phosphatidylserine decarboxylase: 113668264, 113668289, 113670943, 113682882.
- Phosphatidylethanolamine <=> Phosphatidate. Phosphatidylethanolamine + H2O <=> Ethanolamine + Phosphatidate (R02051, EC 3.1.4.4). Catalysed by phospholipase D1/2: 113681466; phospholipase D3/4: 113669512.
